Pathway: Degradation of aromatic compounds - Curtobacterium flaccumfaciens pv. flaccumfaciens P990
KEGG pathway cqf01220
Organism: Curtobacterium flaccumfaciens pv. flaccumfaciens P990 (Prokaryotes > Bacteria > Actinomycetota > Curtobacterium)
The steps and any description are KEGG's general ones. This genome's genes are matched to them by orthology.
Class: Pathway map

Microorganisms are known to be capable of degrading diverse chemical substances including man-made chemicals in the environment that are mostly aromatic compounds. This diagram illustrates combination patterns of reaction modules for biodegradation of aromatic compounds, consisting of three main types of ring dihydroxylation modules, followed by meta- or ortho-cleavage modules, together with an optional preprocessing module for converting methyl group to carboxyl group on the aromatic ring.

Reactions:
* Catechol => 2-Hydroxymuconate semialdehyde. Catechol + Oxygen <=> 2-Hydroxymuconate semialdehyde (R00816, EC 1.13.11.2). Catalysed by catechol 2,3-dioxygenase: GBG65_10140.
* 4-Methylcatechol => 2-Hydroxy-5-methyl-cis,cis-muconic semialdehyde. 4-Methylcatechol + Oxygen <=> 2-Hydroxy-5-methyl-cis,cis-muconic semialdehyde (R05295, EC 1.13.11.2). Catalysed by catechol 2,3-dioxygenase: GBG65_10140.
* trans-Cinnamate => cis-3-(3-Carboxyethenyl)-3,5-cyclohexadiene-1,2-diol. trans-Cinnamate + Oxygen + NADH + H+ <=> cis-3-(3-Carboxyethenyl)-3,5-cyclohexadiene-1,2-diol + NAD+ (R06783, EC 1.14.12.19). Catalysed by 3-phenylpropionate/trans-cinnamate dioxygenase ferredoxin component: GBG65_15185.
* 2-Carboxy-2,5-dihydro-5-oxofuran-2-acetate => 2-Oxo-2,3-dihydrofuran-5-acetate. 2-Carboxy-2,5-dihydro-5-oxofuran-2-acetate <=> 2-Oxo-2,3-dihydrofuran-5-acetate + CO2 (R03470, EC 4.1.1.44). Catalysed by 4-carboxymuconolactone decarboxylase: GBG65_06365.
* 2,3-Dihydroxytoluene => 2-Hydroxy-6-keto-2,4-heptadienoate. 2,3-Dihydroxytoluene + Oxygen <=> 2-Hydroxy-6-keto-2,4-heptadienoate (R04089, EC 1.13.11.2). Catalysed by catechol 2,3-dioxygenase: GBG65_10140.
* epsilon-Caprolactone => 6-Hydroxyhexanoic acid. epsilon-Caprolactone + H2O <=> 6-Hydroxyhexanoic acid (R03751, EC 3.1.1.17). Catalysed by gluconolactonase: GBG65_08350.
* 3-Vinylcatechol => 2-Hydroxy-6-oxoocta-2,4,7-trienoate. 3-Vinylcatechol + Oxygen <=> 2-Hydroxy-6-oxoocta-2,4,7-trienoate (R05404, EC 1.13.11.2). Catalysed by catechol 2,3-dioxygenase: GBG65_10140.
* Phenylpropanoate => cis-3-(Carboxy-ethyl)-3,5-cyclo-hexadiene-1,2-diol. Phenylpropanoate + Oxygen + NADH + H+ <=> cis-3-(Carboxy-ethyl)-3,5-cyclo-hexadiene-1,2-diol + NAD+ (R06782, EC 1.14.12.19). Catalysed by 3-phenylpropionate/trans-cinnamate dioxygenase ferredoxin component: GBG65_15185.
* 1-Hydroxymethylnaphthalene => 1-Naphthaldehyde. 1-Hydroxymethylnaphthalene + NAD+ <=> 1-Naphthaldehyde + NADH + H+ (R06917, EC 1.1.1.1). Catalysed by alcohol dehydrogenase, propanol-preferring: GBG65_08445, GBG65_15480.
* (2-Naphthyl)methanol => 2-Naphthaldehyde. (2-Naphthyl)methanol + NAD+ <=> 2-Naphthaldehyde + NADH + H+ (R06927, EC 1.1.1.1). Catalysed by alcohol dehydrogenase, propanol-preferring: GBG65_08445, GBG65_15480.
